Degradation of aromatic compounds - Microbacterium aurugineum
KEGG pathway maug01220
Organism: Microbacterium aurugineum (Prokaryotes > Bacteria > Actinomycetota > Microbacterium)
The steps and any description are KEGG's general ones. This genome's genes are matched to them by orthology.
Class: Pathway map

[Reactions]
2-Hydroxymuconate semialdehyde => 2-Hydroxymuconate. 2-Hydroxymuconate semialdehyde + NAD+ + H2O <=> 2-Hydroxymuconate + NADH + H+ (R02762, EC 1.2.1.85). Catalysed by aminomuconate-semialdehyde/2-hydroxymuconate-6-semialdehyde dehydrogenase: KV397_17155.
gamma-Oxalocrotonate => 2-Hydroxy-2,4-pentadienoate. gamma-Oxalocrotonate <=> 2-Hydroxy-2,4-pentadienoate + CO2 (R02602, EC 4.1.1.77). Catalysed by 2-oxo-3-hexenedioate decarboxylase: KV397_17135.
2-Hydroxy-2,4-pentadienoate => 4-Hydroxy-2-oxopentanoate. 2-Hydroxy-2,4-pentadienoate + H2O <=> 4-Hydroxy-2-oxopentanoate (R02601, EC 4.2.1.80). Catalysed by 2-keto-4-pentenoate hydratase: KV397_17150.
4-Hydroxy-2-oxopentanoate => Pyruvate + Acetaldehyde. Acetaldehyde + Pyruvate <=> 4-Hydroxy-2-oxopentanoate (R00750, EC 4.1.3.39). Catalysed by 4-hydroxy 2-oxovalerate aldolase: dmpG (KV397_17140).
Acetaldehyde => Acetyl-CoA. Acetaldehyde + CoA + NAD+ <=> Acetyl-CoA + NADH + H+ (R00228, EC 1.2.1.10). Catalysed by acetaldehyde dehydrogenase: KV397_17145.
2-Hydroxy-5-methyl-cis,cis-muconic semialdehyde => 2-Hydroxy-5-methyl-cis,cis-muconate. 2-Hydroxy-5-methyl-cis,cis-muconic semialdehyde + NAD+ + H2O <=> 2-Hydroxy-5-methyl-cis,cis-muconate + NADH + H+ (R05353, EC 1.2.1.85). Catalysed by aminomuconate-semialdehyde/2-hydroxymuconate-6-semialdehyde dehydrogenase: KV397_17155.
2-Oxo-5-methyl-cis-muconate => 2-Hydroxy-cis-hex-2,4-dienoate. 2-Oxo-5-methyl-cis-muconate <=> 2-Hydroxy-cis-hex-2,4-dienoate + CO2 (R05374, EC 4.1.1.77). Catalysed by 2-oxo-3-hexenedioate decarboxylase: KV397_17135.
trans-Cinnamate => cis-3-(3-Carboxyethenyl)-3,5-cyclohexadiene-1,2-diol. trans-Cinnamate + Oxygen + NADH + H+ <=> cis-3-(3-Carboxyethenyl)-3,5-cyclohexadiene-1,2-diol + NAD+ (R06783, EC 1.14.12.19). Catalysed by 3-phenylpropionate/trans-cinnamate dioxygenase ferredoxin component: KV397_07185.
2-Hydroxy-5-carboxymethylmuconate semialdehyde => 5-Carboxymethyl-2-hydroxymuconate. 2-Hydroxy-5-carboxymethylmuconate semialdehyde + NAD+ + H2O <=> 5-Carboxymethyl-2-hydroxymuconate + NADH + H+ (R04418, EC 1.2.1.60). Catalysed by 5-carboxymethyl-2-hydroxymuconic-semialdehyde dehydrogenase: hpaE (KV397_11915).
3,4-Dihydroxybenzoate => 3-Carboxy-cis,cis-muconate. 3,4-Dihydroxybenzoate + Oxygen <=> 3-Carboxy-cis,cis-muconate (R01631, EC 1.13.11.3). Catalysed by protocatechuate 3,4-dioxygenase, alpha subunit: pcaG (KV397_02465); protocatechuate 3,4-dioxygenase, beta subunit: pcaH (KV397_02460).
3-Carboxy-cis,cis-muconate => 2-Carboxy-2,5-dihydro-5-oxofuran-2-acetate. 2-Carboxy-2,5-dihydro-5-oxofuran-2-acetate <=> 3-Carboxy-cis,cis-muconate (R03307, EC 5.5.1.2). Catalysed by 3-carboxy-cis,cis-muconate cycloisomerase: KV397_02470.
2-Carboxy-2,5-dihydro-5-oxofuran-2-acetate => 2-Oxo-2,3-dihydrofuran-5-acetate. 2-Carboxy-2,5-dihydro-5-oxofuran-2-acetate <=> 2-Oxo-2,3-dihydrofuran-5-acetate + CO2 (R03470, EC 4.1.1.44). Catalysed by 4-carboxymuconolactone decarboxylase: pcaC (KV397_02480).
4-Hydroxybenzoate => 3,4-Dihydroxybenzoate. 4-Hydroxybenzoate + Oxygen + NADPH + H+ <=> 3,4-Dihydroxybenzoate + NADP+ + H2O (R01298, EC 1.14.13.2). Catalysed by p-hydroxybenzoate 3-monooxygenase: KV397_02450.
Phenylpropanoate => cis-3-(Carboxy-ethyl)-3,5-cyclo-hexadiene-1,2-diol. Phenylpropanoate + Oxygen + NADH + H+ <=> cis-3-(Carboxy-ethyl)-3,5-cyclo-hexadiene-1,2-diol + NAD+ (R06782, EC 1.14.12.19). Catalysed by 3-phenylpropionate/trans-cinnamate dioxygenase ferredoxin component: KV397_07185.
